One subsystem of Geobacillus thermoglucosidasius genome-scale model (biosustain/p-thermo), a genome-scale metabolic model of an organism or community that the file does not name: 3 reactions.

1. (S)-malate:quinone oxidoreductase, EC 1.1.5.4
   Ubiquinone + (S)-Malate -> Ubiquinol + Oxaloacetate  (cytosol)

2. 2-oxoglutarate:ferredoxin oxidoreductase (decarboxylating), EC 1.2.7.3
   CoA + 2 Oxidized + 2-Oxoglutarate -> CO2 + 2 Reduced + Succinyl-CoA + H+  (cytosol)

3. Succinyl-CoA:acetate CoA transferase, EC 2.8.3.18
   Succinyl-CoA + Acetate <-> Acetyl-CoA + Succinate  (cytosol)

Subsystem: Citrate cycle (TCA cycle)